A KEGG organism pathway
Organism: Stenotrophomonas maltophilia D457 (Prokaryotes > Bacteria > other Gammaproteobacteria > Stenotrophomonas)
Projected from a reference pathway through KEGG orthologs, so not all of it need apply to this organism.

Genes
  nth (SMD_1387): Endonuclease III [K10773; EC 3.2.2.-, 4.2.99.18]
  ung (SMD_3851): Uracil-DNA glycosylase, family 1 [K03648; EC 3.2.2.27]
  mutY (SMD_1742): A/G-specific adenine glycosylase [K03575; EC 3.2.2.31]
  SMD_2303: DNA-3-methyladenine glycosylase II [K03652; EC 3.2.2.21]
  fpg (SMD_0041): Formamidopyrimidine-DNA glycosylase [K10563; EC 3.2.2.23, 4.2.99.18]
  SMD_2202: endonuclease [K05522; EC 3.2.2.-, 4.2.99.18]
  SMD_1289: DNA methylation and regulatory protein Ada or [K13529; EC 3.2.2.21]
  tag (SMD_1019): DNA-3-methyladenine glycosylase [K01246; EC 3.2.2.20]
  SMD_3710: G:T/U mismatch-specific uracil/thymine DNA-glycosylase [K03649; EC 3.2.2.28]
  SMD_0521: Domain often clustered or fused with uracil-DNA glycosylase / Uracil-DNA glycosylase, putative family 6 [K21929; EC 3.2.2.27]
  ampN (SMD_0331): Exodeoxyribonuclease III protein AmpN [K01142; EC 3.1.11.2]
  xthA2 (SMD_2306): Exodeoxyribonuclease III [K01142; EC 3.1.11.2]
  xthA3 (SMD_4151): Exodeoxyribonuclease III [K01142; EC 3.1.11.2]
  polA (SMD_4122): DNA polymerase I [K02335; EC 2.7.7.7]
  recJ (SMD_2004): Single-stranded-DNA-specific exonuclease RecJ [K07462; EC 3.1.-.-]
  ligA (SMD_2722): DNA ligase [K01972; EC 6.5.1.2]

This pathway is Base excision repair - Stenotrophomonas maltophilia D457.
KEGG pathway smz03410
Class: Genetic Information Processing > Replication and repair
